One subsystem of Path2Models BMID000000141980, a genome-scale metabolic model of Prevotella ruminicola (strain ATCC 19189 / JCM 8958 / 23): 1 reaction and 2 genes.
The model assigns no subsystems; reactions are grouped by the KEGG pathway of their KEGG reaction, so a group may be only a fragment of its pathway. Arrows are two-way because the pipeline did not curate directions.

1. chorismate hydroxymutase, EC 5.4.4.2, 5.4.99.6
   chorismate(2-) <=> isochorismate(2-)  (intracellular)
   Genes: PRU_RS08720 or MetaCyc_GHX6_1630_MONOMER

Genes: PRU_RS08720, MetaCyc_GHX6_1630_MONOMER

Subsystem: Biosynthesis of siderophore group nonribosomal peptides